One subsystem of Lactobacillus salivarius strain L21 (Tjmoutinho/Lactobacillus), a genome-scale metabolic model of Ligilactobacillus salivarius: 4 reactions and 3 genes.
The model file names no subsystems; reactions are grouped by the subsystem or pathway that their identifiers have in BiGG, VMH, KEGG or MetaCyc, so a group may be only a fragment of its pathway.

1. rxn04779, EC 3.5.4.-
   H2O + H+ + Cyromazine ⇌ NH3 + N-Cyclopropylammeline  (cytosol)
   Genes: 1624__SBML_DOT3SBML_DOT__peg_._433

2. rxn04780, EC 3.5.4.-
   H2O + H+ + N-Cyclopropylammeline ⇌ NH3 + N-Cyclopropylammelide  (cytosol)
   Genes: 1624__SBML_DOT3SBML_DOT__peg_._433

3. rxn04781, EC 3.5.4.-
   H2O + H+ + N-Cyclopropylammelide ⇌ Cyanuric acid + Cyclopropylamine  (cytosol)
   Genes: 1624__SBML_DOT3SBML_DOT__peg_._433

4. biuret amidohydrolase, EC 3.5.1.84
   H2O + Biuret ⇌ NH3 + Allophanate  (cytosol)
   Genes: 1624__SBML_DOT3SBML_DOT__peg_._1935 or 1624__SBML_DOT3SBML_DOT__peg_._402

Subsystem: Atrazine degradation